Metabolite Repair in an organism or community that the file does not name
Subsystem of The modle of strain K12 (y1zh2/the-GEM-of-Kosakonia), a genome-scale metabolic model of an organism or community that the file does not name. It holds 8 reactions and 2 genes.
The model file names no subsystems; reactions are grouped by the subsystem or pathway that their identifiers have in BiGG, VMH, KEGG or MetaCyc, so a group may be only a fragment of its pathway.

- H2O + Nicotinamide adenine dinucleotide - reduced => (R)-NADHX in the cytosol. NADH hydratase, encoded by orf02545 (can also be spontaneous).
- Adenosine 5'-(3-{5-[(2S)-5-carbamoyl-2-hydroxy-3,4-dihydropyridin-1-yl]-5-deoxy-?-D-ribofuranosyl} dihydrogen diphosphate) <=> (R)-NADHX in the cytosol. NADHX epimerase, encoded by orf03896.
- H2O + Nicotinamide adenine dinucleotide - reduced => Adenosine 5'-(3-{5-[(2S)-5-carbamoyl-2-hydroxy-3,4-dihydropyridin-1-yl]-5-deoxy-?-D-ribofuranosyl} dihydrogen diphosphate) in the cytosol. NADH hydratase, encoded by orf02545 (can also be spontaneous).
- ADP + Adenosine 5'-(3-{5-[(2S)-5-carbamoyl-2-hydroxy-3,4-dihydropyridin-1-yl]-5-deoxy-?-D-ribofuranosyl} dihydrogen diphosphate) => AMP + H+ + Nicotinamide adenine dinucleotide - reduced + Phosphate in the cytosol. NADHX dehydratase, encoded by orf03896.
- H2O + Nicotinamide adenine dinucleotide phosphate - reduced => (R)-NADPHX in the cytosol. NADPH hydratase, encoded by orf02545 (can also be spontaneous).
- (R)-NADPHX <=> (S)-NADPHX in the cytosol. NADPHX epimerase, encoded by orf03896.
- ADP + (S)-NADPHX => AMP + H+ + Nicotinamide adenine dinucleotide phosphate - reduced + Phosphate in the cytosol. NADPHX dehydratase, encoded by orf03896.
- H2O + Nicotinamide adenine dinucleotide phosphate - reduced => (S)-NADPHX in the cytosol. NADPH hydratase, encoded by orf02545 (can also be spontaneous).

Genes: orf02545, orf03896